A KEGG organism pathway
Organism: Ruegeria sp. AD91A (Prokaryotes > Bacteria > Alphaproteobacteria > Ruegeria)
Projected from a reference pathway through KEGG orthologs, so not all of it need apply to this organism.

## Genes
- mfd (D1823_04435): transcription-repair coupling factor [K03723; EC 5.6.2.4]
- uvrA (D1823_06115): excinuclease ABC subunit UvrA [K03701]
- uvrB (D1823_17665): excinuclease ABC subunit UvrB [K03702]
- uvrC (D1823_12715): excinuclease ABC subunit UvrC [K03703]
- D1823_01635: DNA helicase II [K03657; EC 5.6.2.4]
- D1823_15770: DNA polymerase I [K02335; EC 2.7.7.7]
- ligA (D1823_05675): NAD-dependent DNA ligase LigA [K01972; EC 6.5.1.2]

This pathway is Nucleotide excision repair - Ruegeria sp. AD91A.
KEGG pathway rua03420
Class: Genetic Information Processing > Replication and repair

Nucleotide excision repair (NER) is a mechanism to recognize and repair bulky DNA damage caused by compounds, environmental carcinogens, and exposure to UV-light. In humans hereditary defects in the NER pathway are linked to at least three diseases: xeroderma pigmentosum (XP), Cockayne syndrome (CS), and trichothiodystrophy (TTD). The repair of damaged DNA involves at least 30 polypeptides within two different sub-pathways of NER known as transcription-coupled repair (TCR-NER) and global genome repair (GGR-NER). TCR refers to the expedited repair of lesions located in the actively transcribed strand of genes by RNA polymerase II (RNAP II). In GGR-NER the first step of damage recognition involves XPC-hHR23B complex together with XPE complex (in prokaryotes, uvrAB complex). The following steps of GGR-NER and TCR-NER are similar.
